clo.ace.001 (qks1lver/mass): Phenylalanine and tyrosine and tryptophan biosynthesis
Organism: Clostridium acetobutylicum ATCC 824
19 reactions and 16 genes.

- 0.02 H+ + L-Serine + Indole → H2O + L-Tryptophan in the cytoplasm. tryptophan synthase (EC 4.2.1.20), encoded by CAC3157|CAC3158.
- 0.45 H+ + H2O + Phosphoenolpyruvate + D-Erythrose 4-phosphate ⇌ Orthophosphate + 2-Dehydro-3-deoxy-D-arabino-heptonate 7-phosphate in the cytoplasm. 3-deoxy-7-phosphoheptulonate synthase (EC 2.5.1.54), encoded by CAC0892.
- 0.16 H+ + 2-Dehydro-3-deoxy-D-arabino-heptonate 7-phosphate ⇌ Orthophosphate + 3-Dehydroquinate in the cytoplasm. 3-dehydroquinate synthase (EC 4.2.3.4), encoded by CAC0894.
- 3-Dehydroquinate → H2O + 3-Dehydroshikimate in the cytoplasm. 3-dehydroquinate dehydratase (EC 4.2.1.10), encoded by CAC0899.
- NADP+ + Shikimate ⇌ H+ + NADPH + 3-Dehydroshikimate in the cytoplasm. shikimate dehydrogenase|quinate/shikimate dehydrogenase (EC 1.1.1.25, 1.1.1.282), encoded by CAC0897.
- 0.04 H+ + Indole + D-Glyceraldehyde 3-phosphate ⇌ Indoleglycerol phosphate in the cytoplasm. indole-3-glycerol-phosphate lyase|tryptophan synthase (EC 4.1.2.8, 4.2.1.20), encoded by CAC3157|CAC3158.
- ATP + Shikimate ⇌ ADP + 0.78 H+ + Shikimate 3-phosphate in the cytoplasm. shikimate kinase (EC 2.7.1.71), encoded by CAC0898.
- 0.4 H+ + Phosphoenolpyruvate + Shikimate 3-phosphate ⇌ Orthophosphate + 5-O-(1-Carboxyvinyl)-3-phosphoshikimate in the cytoplasm. 3-phosphoshikimate 1-carboxyvinyltransferase (EC 2.5.1.19), encoded by CAC0895.
- 0.23 H+ + 5-O-(1-Carboxyvinyl)-3-phosphoshikimate ⇌ Orthophosphate + Chorismate in the cytoplasm. chorismate synthase (EC 4.2.3.5), encoded by CAC0896.
- NH3 + Chorismate → Pyruvate + 0.98 H+ + H2O + Anthranilate in the cytoplasm. anthranilate synthase (EC 4.1.3.27), encoded by CAC3162|CAC3163.
- 5-Phospho-alpha-D-ribose 1-diphosphate + Anthranilate ⇌ 0.38 H+ + Diphosphate + N-(5-Phospho-D-ribosyl)anthranilate in the cytoplasm. anthranilate phosphoribosyltransferase (EC 2.4.2.18), encoded by CAC3161.
- 0.09 H+ + N-(5-Phospho-D-ribosyl)anthranilate ⇌ 1-(2-Carboxyphenylamino)-1-deoxy-D-ribulose 5-phosphate in the cytoplasm. phosphoribosylanthranilate isomerase (EC 5.3.1.24), encoded by CAC3159.
- H+ + 1-(2-Carboxyphenylamino)-1-deoxy-D-ribulose 5-phosphate → H2O + CO2 + Indoleglycerol phosphate in the cytoplasm. indole-3-glycerol-phosphate synthase (EC 4.1.1.48), encoded by CAC3160.
- L-Glutamine + Chorismate → Pyruvate + H+ + L-Glutamate + Anthranilate in the cytoplasm. anthranilate synthase (EC 4.1.3.27), encoded by CAC3162|CAC3163.
- 0.02 H+ + L-Glutamate + Phenylpyruvate ⇌ 2-Oxoglutarate + L-Phenylalanine in the cytoplasm. aspartate transaminase|tyrosine transaminase|histidinol-phosphate transaminase|aromatic-amino-acid transaminase (EC 2.6.1.1, 2.6.1.5, 2.6.1.9, 2.6.1.57), encoded by CAC1001|CAC1369|CAC1819|CAC2832|CAC3031.
- L-Glutamate + 3-(4-Hydroxyphenyl)pyruvate ⇌ 2-Oxoglutarate + L-Tyrosine in the cytoplasm. aspartate transaminase|tyrosine transaminase|histidinol-phosphate transaminase|aromatic-amino-acid transaminase (EC 2.6.1.1, 2.6.1.5, 2.6.1.9, 2.6.1.57), encoded by CAC1001|CAC1369|CAC1819|CAC2832|CAC3031.
- Chorismate → Prephenate in the cytoplasm. chorismate mutase (EC 5.4.99.5), encoded by CAC1234.
- H+ + Prephenate → H2O + CO2 + Phenylpyruvate in the cytoplasm. prephenate dehydratase|arogenate dehydratase (EC 4.2.1.51, 4.2.1.91), encoded by CAC0217.
- NAD+ + Prephenate → CO2 + NADH + 3-(4-Hydroxyphenyl)pyruvate in the cytoplasm. prephenate dehydrogenase|arogenate dehydrogenase|2-methyl-branched-chain-enoyl-CoA reductase (EC 1.3.1.12, 1.3.1.43, 1.3.1.52), encoded by CAC0893.